One subsystem of The Consensus Genome-Scale Metabolic Model of Yeast (hongzhonglu/digital_cell_course), a genome-scale metabolic model of Saccharomyces cerevisiae S288C: 52 reactions and 1 gene.

- 1-phosphatidyl-1D-myo-inositol (1-16:0, 2-16:1) [endoplasmic reticulum membrane] <-> 1-phosphatidyl-1D-myo-inositol (1-16:0, 2-16:1) [cell envelope]. 1-phosphatidyl-1D-myo-inositol (1-16:0, 2-16:1) transport, ER membrane-cell envelope, no gene assigned.
- 1-phosphatidyl-1D-myo-inositol (1-16:1, 2-16:1) [endoplasmic reticulum membrane] <-> 1-phosphatidyl-1D-myo-inositol (1-16:1, 2-16:1) [cell envelope]. 1-phosphatidyl-1D-myo-inositol (1-16:1, 2-16:1) transport, ER membrane-cell envelope, no gene assigned.
- 1-phosphatidyl-1D-myo-inositol (1-18:0, 2-16:1) [endoplasmic reticulum membrane] <-> 1-phosphatidyl-1D-myo-inositol (1-18:0, 2-16:1) [cell envelope]. 1-phosphatidyl-1D-myo-inositol (1-18:0, 2-16:1) transport, ER membrane-cell envelope, no gene assigned.
- 1-phosphatidyl-1D-myo-inositol (1-18:1, 2-16:1) [endoplasmic reticulum membrane] <-> 1-phosphatidyl-1D-myo-inositol (1-18:1, 2-16:1) [cell envelope]. 1-phosphatidyl-1D-myo-inositol (1-18:1, 2-16:1) transport, ER membrane-cell envelope, no gene assigned.
- 1-phosphatidyl-1D-myo-inositol (1-16:0, 2-18:1) [endoplasmic reticulum membrane] <-> 1-phosphatidyl-1D-myo-inositol (1-16:0, 2-18:1) [cell envelope]. 1-phosphatidyl-1D-myo-inositol (1-16:0, 2-18:1) transport, ER membrane-cell envelope, no gene assigned.
- 1-phosphatidyl-1D-myo-inositol (1-16:1, 2-18:1) [endoplasmic reticulum membrane] <-> 1-phosphatidyl-1D-myo-inositol (1-16:1, 2-18:1) [cell envelope]. 1-phosphatidyl-1D-myo-inositol (1-16:1, 2-18:1) transport, ER membrane-cell envelope, no gene assigned.
- 1-phosphatidyl-1D-myo-inositol (1-18:0, 2-18:1) [endoplasmic reticulum membrane] <-> 1-phosphatidyl-1D-myo-inositol (1-18:0, 2-18:1) [cell envelope]. 1-phosphatidyl-1D-myo-inositol (1-18:0, 2-18:1) transport, ER membrane-cell envelope, no gene assigned.
- 1-phosphatidyl-1D-myo-inositol (1-18:1, 2-18:1) [endoplasmic reticulum membrane] <-> 1-phosphatidyl-1D-myo-inositol (1-18:1, 2-18:1) [cell envelope]. 1-phosphatidyl-1D-myo-inositol (1-18:1, 2-18:1) transport, ER membrane-cell envelope, no gene assigned.
- phosphatidylcholine (1-16:0, 2-16:1) [endoplasmic reticulum membrane] <-> phosphatidylcholine (1-16:0, 2-16:1) [cell envelope]. phosphatidylcholine (1-16:0, 2-16:1) transport, ER membrane-cell envelope, no gene assigned.
- phosphatidylcholine (1-16:1, 2-16:1) [endoplasmic reticulum membrane] <-> phosphatidylcholine (1-16:1, 2-16:1) [cell envelope]. phosphatidylcholine (1-16:1, 2-16:1) transport, ER membrane-cell envelope, no gene assigned.
- phosphatidylcholine (1-18:0, 2-16:1) [endoplasmic reticulum membrane] <-> phosphatidylcholine (1-18:0, 2-16:1) [cell envelope]. phosphatidylcholine (1-18:0, 2-16:1) transport, ER membrane-cell envelope, no gene assigned.
- phosphatidylcholine (1-18:1, 2-16:1) [endoplasmic reticulum membrane] <-> phosphatidylcholine (1-18:1, 2-16:1) [cell envelope]. phosphatidylcholine (1-18:1, 2-16:1) transport, ER membrane-cell envelope, no gene assigned.
- phosphatidylcholine (1-16:0, 2-18:1) [endoplasmic reticulum membrane] <-> phosphatidylcholine (1-16:0, 2-18:1) [cell envelope]. phosphatidylcholine (1-16:0, 2-18:1) transport, ER membrane-cell envelope, no gene assigned.
- phosphatidylcholine (1-16:1, 2-18:1) [endoplasmic reticulum membrane] <-> phosphatidylcholine (1-16:1, 2-18:1) [cell envelope]. phosphatidylcholine (1-16:1, 2-18:1) transport, ER membrane-cell envelope, no gene assigned.
- phosphatidylcholine (1-18:0, 2-18:1) [endoplasmic reticulum membrane] <-> phosphatidylcholine (1-18:0, 2-18:1) [cell envelope]. phosphatidylcholine (1-18:0, 2-18:1) transport, ER membrane-cell envelope, no gene assigned.
- phosphatidylcholine (1-18:1, 2-18:1) [endoplasmic reticulum membrane] <-> phosphatidylcholine (1-18:1, 2-18:1) [cell envelope]. phosphatidylcholine (1-18:1, 2-18:1) transport, ER membrane-cell envelope, no gene assigned.
- phosphatidylethanolamine (1-16:0, 2-16:1) [endoplasmic reticulum membrane] <-> phosphatidylethanolamine (1-16:0, 2-16:1) [cell envelope]. phosphatidylethanolamine (1-16:0, 2-16:1) transport, ER membrane-cell envelope, encoded by DRS2.
- phosphatidylethanolamine (1-16:1, 2-16:1) [endoplasmic reticulum membrane] <-> phosphatidylethanolamine (1-16:1, 2-16:1) [cell envelope]. phosphatidylethanolamine (1-16:1, 2-16:1) transport, ER membrane-cell envelope, encoded by DRS2.
- phosphatidylethanolamine (1-18:0, 2-16:1) [endoplasmic reticulum membrane] <-> phosphatidylethanolamine (1-18:0, 2-16:1) [cell envelope]. phosphatidylethanolamine (1-18:0, 2-16:1) transport, ER membrane-cell envelope, encoded by DRS2.
- phosphatidylethanolamine (1-18:1, 2-16:1) [endoplasmic reticulum membrane] <-> phosphatidylethanolamine (1-18:1, 2-16:1) [cell envelope]. phosphatidylethanolamine (1-18:1, 2-16:1) transport, ER membrane-cell envelope, encoded by DRS2.
- phosphatidylethanolamine (1-16:0, 2-18:1) [endoplasmic reticulum membrane] <-> phosphatidylethanolamine (1-16:0, 2-18:1) [cell envelope]. phosphatidylethanolamine (1-16:0, 2-18:1) transport, ER membrane-cell envelope, encoded by DRS2.
- phosphatidylethanolamine (1-16:1, 2-18:1) [endoplasmic reticulum membrane] <-> phosphatidylethanolamine (1-16:1, 2-18:1) [cell envelope]. phosphatidylethanolamine (1-16:1, 2-18:1) transport, ER membrane-cell envelope, encoded by DRS2.
- phosphatidylethanolamine (1-18:0, 2-18:1) [endoplasmic reticulum membrane] <-> phosphatidylethanolamine (1-18:0, 2-18:1) [cell envelope]. phosphatidylethanolamine (1-18:0, 2-18:1) transport, ER membrane-cell envelope, encoded by DRS2.
- phosphatidylethanolamine (1-18:1, 2-18:1) [endoplasmic reticulum membrane] <-> phosphatidylethanolamine (1-18:1, 2-18:1) [cell envelope]. phosphatidylethanolamine (1-18:1, 2-18:1) transport, ER membrane-cell envelope, encoded by DRS2.
- lignoceric acid [cell envelope] <-> lignoceric acid [endoplasmic reticulum membrane]. lignoceric acid transport, cell envelope-ER membrane, no gene assigned.
- cerotic acid [cell envelope] <-> cerotic acid [endoplasmic reticulum membrane]. cerotic acid transport, cell envelope-ER membrane, no gene assigned.
- phosphatidate (1-16:0, 2-16:1) [cell envelope] <-> phosphatidate (1-16:0, 2-16:1) [endoplasmic reticulum membrane]. phosphatidate (1-16:0, 2-16:1) transport, cell envelope-ER membrane, no gene assigned.
- phosphatidate (1-16:1, 2-16:1) [cell envelope] <-> phosphatidate (1-16:1, 2-16:1) [endoplasmic reticulum membrane]. phosphatidate (1-16:1, 2-16:1) transport, cell envelope-ER membrane, no gene assigned.
- phosphatidate (1-18:0, 2-16:1) [cell envelope] <-> phosphatidate (1-18:0, 2-16:1) [endoplasmic reticulum membrane]. phosphatidate (1-18:0, 2-16:1) transport, cell envelope-ER membrane, no gene assigned.
- phosphatidate (1-18:1, 2-16:1) [cell envelope] <-> phosphatidate (1-18:1, 2-16:1) [endoplasmic reticulum membrane]. phosphatidate (1-18:1, 2-16:1) transport, cell envelope-ER membrane, no gene assigned.
- phosphatidate (1-16:0, 2-18:1) [cell envelope] <-> phosphatidate (1-16:0, 2-18:1) [endoplasmic reticulum membrane]. phosphatidate (1-16:0, 2-18:1) transport, cell envelope-ER membrane, no gene assigned.
- phosphatidate (1-16:1, 2-18:1) [cell envelope] <-> phosphatidate (1-16:1, 2-18:1) [endoplasmic reticulum membrane]. phosphatidate (1-16:1, 2-18:1) transport, cell envelope-ER membrane, no gene assigned.
- phosphatidate (1-18:0, 2-18:1) [cell envelope] <-> phosphatidate (1-18:0, 2-18:1) [endoplasmic reticulum membrane]. phosphatidate (1-18:0, 2-18:1) transport, cell envelope-ER membrane, no gene assigned.
- phosphatidate (1-18:1, 2-18:1) [cell envelope] <-> phosphatidate (1-18:1, 2-18:1) [endoplasmic reticulum membrane]. phosphatidate (1-18:1, 2-18:1) transport, cell envelope-ER membrane, no gene assigned.
- 1-phosphatidyl-1D-myo-inositol 4-phosphate (1-16:0, 2-16:1) [cell envelope] <-> 1-phosphatidyl-1D-myo-inositol 4-phosphate (1-16:0, 2-16:1) [endoplasmic reticulum membrane]. 1-phosphatidyl-1D-myo-inositol 4-phosphate (1-16:0, 2-16:1) transport, cell envelope-ER membrane, no gene assigned.
- 1-phosphatidyl-1D-myo-inositol 4-phosphate (1-16:1, 2-16:1) [cell envelope] <-> 1-phosphatidyl-1D-myo-inositol 4-phosphate (1-16:1, 2-16:1) [endoplasmic reticulum membrane]. 1-phosphatidyl-1D-myo-inositol 4-phosphate (1-16:1, 2-16:1) transport, cell envelope-ER membrane, no gene assigned.
- 1-phosphatidyl-1D-myo-inositol 4-phosphate (1-18:0, 2-16:1) [cell envelope] <-> 1-phosphatidyl-1D-myo-inositol 4-phosphate (1-18:0, 2-16:1) [endoplasmic reticulum membrane]. 1-phosphatidyl-1D-myo-inositol 4-phosphate (1-18:0, 2-16:1) transport, cell envelope-ER membrane, no gene assigned.
- 1-phosphatidyl-1D-myo-inositol 4-phosphate (1-18:1, 2-16:1) [cell envelope] <-> 1-phosphatidyl-1D-myo-inositol 4-phosphate (1-18:1, 2-16:1) [endoplasmic reticulum membrane]. 1-phosphatidyl-1D-myo-inositol 4-phosphate (1-18:1, 2-16:1) transport, cell envelope-ER membrane, no gene assigned.
- 1-phosphatidyl-1D-myo-inositol 4-phosphate (1-16:0, 2-18:1) [cell envelope] <-> 1-phosphatidyl-1D-myo-inositol 4-phosphate (1-16:0, 2-18:1) [endoplasmic reticulum membrane]. 1-phosphatidyl-1D-myo-inositol 4-phosphate (1-16:0, 2-18:1) transport, cell envelope-ER membrane, no gene assigned.
- 1-phosphatidyl-1D-myo-inositol 4-phosphate (1-16:1, 2-18:1) [cell envelope] <-> 1-phosphatidyl-1D-myo-inositol 4-phosphate (1-16:1, 2-18:1) [endoplasmic reticulum membrane]. 1-phosphatidyl-1D-myo-inositol 4-phosphate (1-16:1, 2-18:1) transport, cell envelope-ER membrane, no gene assigned.
- 1-phosphatidyl-1D-myo-inositol 4-phosphate (1-18:0, 2-18:1) [cell envelope] <-> 1-phosphatidyl-1D-myo-inositol 4-phosphate (1-18:0, 2-18:1) [endoplasmic reticulum membrane]. 1-phosphatidyl-1D-myo-inositol 4-phosphate (1-18:0, 2-18:1) transport, cell envelope-ER membrane, no gene assigned.
- 1-phosphatidyl-1D-myo-inositol 4-phosphate (1-18:1, 2-18:1) [cell envelope] <-> 1-phosphatidyl-1D-myo-inositol 4-phosphate (1-18:1, 2-18:1) [endoplasmic reticulum membrane]. 1-phosphatidyl-1D-myo-inositol 4-phosphate (1-18:1, 2-18:1) transport, cell envelope-ER membrane, no gene assigned.
- 1-phosphatidyl-1D-myo-inositol 4,5-bisphosphate (1-16:0, 2-16:1) [cell envelope] <-> 1-phosphatidyl-1D-myo-inositol 4,5-bisphosphate (1-16:0, 2-16:1) [endoplasmic reticulum membrane]. 1-phosphatidyl-1D-myo-inositol 4,5-bisphosphate (1-16:0, 2-16:1) transport, cell envelope-ER membrane, no gene assigned.
- 1-phosphatidyl-1D-myo-inositol 4,5-bisphosphate (1-16:1, 2-16:1) [cell envelope] <-> 1-phosphatidyl-1D-myo-inositol 4,5-bisphosphate (1-16:1, 2-16:1) [endoplasmic reticulum membrane]. 1-phosphatidyl-1D-myo-inositol 4,5-bisphosphate (1-16:1, 2-16:1) transport, cell envelope-ER membrane, no gene assigned.
- 1-phosphatidyl-1D-myo-inositol 4,5-bisphosphate (1-18:0, 2-16:1) [cell envelope] <-> 1-phosphatidyl-1D-myo-inositol 4,5-bisphosphate (1-18:0, 2-16:1) [endoplasmic reticulum membrane]. 1-phosphatidyl-1D-myo-inositol 4,5-bisphosphate (1-18:0, 2-16:1) transport, cell envelope-ER membrane, no gene assigned.
- 1-phosphatidyl-1D-myo-inositol 4,5-bisphosphate (1-18:1, 2-16:1) [cell envelope] <-> 1-phosphatidyl-1D-myo-inositol 4,5-bisphosphate (1-18:1, 2-16:1) [endoplasmic reticulum membrane]. 1-phosphatidyl-1D-myo-inositol 4,5-bisphosphate (1-18:1, 2-16:1) transport, cell envelope-ER membrane, no gene assigned.
- 1-phosphatidyl-1D-myo-inositol 4,5-bisphosphate (1-16:0, 2-18:1) [cell envelope] <-> 1-phosphatidyl-1D-myo-inositol 4,5-bisphosphate (1-16:0, 2-18:1) [endoplasmic reticulum membrane]. 1-phosphatidyl-1D-myo-inositol 4,5-bisphosphate (1-16:0, 2-18:1) transport, cell envelope-ER membrane, no gene assigned.
- 1-phosphatidyl-1D-myo-inositol 4,5-bisphosphate (1-16:1, 2-18:1) [cell envelope] <-> 1-phosphatidyl-1D-myo-inositol 4,5-bisphosphate (1-16:1, 2-18:1) [endoplasmic reticulum membrane]. 1-phosphatidyl-1D-myo-inositol 4,5-bisphosphate (1-16:1, 2-18:1) transport, cell envelope-ER membrane, no gene assigned.
- 1-phosphatidyl-1D-myo-inositol 4,5-bisphosphate (1-18:0, 2-18:1) [cell envelope] <-> 1-phosphatidyl-1D-myo-inositol 4,5-bisphosphate (1-18:0, 2-18:1) [endoplasmic reticulum membrane]. 1-phosphatidyl-1D-myo-inositol 4,5-bisphosphate (1-18:0, 2-18:1) transport, cell envelope-ER membrane, no gene assigned.
- 1-phosphatidyl-1D-myo-inositol 4,5-bisphosphate (1-18:1, 2-18:1) [cell envelope] <-> 1-phosphatidyl-1D-myo-inositol 4,5-bisphosphate (1-18:1, 2-18:1) [endoplasmic reticulum membrane]. 1-phosphatidyl-1D-myo-inositol 4,5-bisphosphate (1-18:1, 2-18:1) transport, cell envelope-ER membrane, no gene assigned.
- zymosteryl palmitoleate [endoplasmic reticulum membrane] <-> zymosteryl palmitoleate [cell envelope]. zymosteryl palmitoleate transport, ER membrane-cell envelope, no gene assigned.
- zymosteryl oleate [endoplasmic reticulum membrane] <-> zymosteryl oleate [cell envelope]. zymosteryl oleate transport, ER membrane-cell envelope, no gene assigned.

Subsystem: Transport [ce, erm]